Coenzymes and prosthetic groups in Brevibacillus borstelensis AK1
Subsystem of EMBL GEMs Brevibacillus borstelensis AK1, a genome-scale metabolic model of Brevibacillus borstelensis AK1. It holds 5 reactions and 4 genes.
The model file names no subsystems; reactions are grouped by the subsystem or pathway that their identifiers have in BiGG, VMH, KEGG or MetaCyc, so a group may be only a fragment of its pathway.

reaction | equation | compartment | EC | gene rule | PMID
4 amino 5 hydroxymethyl 2 methylpyrimidine synthetase | 5-amino-1-(5-phospho-D-ribosyl)imidazole + H2O → 4-Amino-5-hydroxymethyl-2-methylpyrimidine + Glycolaldehyde + 0.5 O2 + Phosphate | cytosol | - | WP_003386392.1 | -
Biotin synthase | Dethiobiotin + 2 Sulfur → Biotin + H+ + Hydrogen sulfide | cytosol | 2.8.1.6 | WP_003388425.1 | -
Uroporphyrinogen methyltransferase | 2 S-Adenosyl-L-methionine + Uroporphyrinogen III → 2 S-Adenosyl-L-homocysteine + 2 H+ + Dihydrosirohydrochlorin | cytosol | 2.1.1.107 | cobA | -
Sirohydrochlorin dehydrogenase  NAD | Nicotinamide adenine dinucleotide + Dihydrosirohydrochlorin → H+ + Nicotinamide adenine dinucleotide - reduced + Sirohydrochlorin | cytosol | 1.3.1.76 | - | -
Sirohydrochlorin ferrochetalase | Fe2+ + Sirohydrochlorin → 2 H+ + Siroheme | cytosol | 4.99.1.4 | WP_003388113.1 | -